phaeogem Phytophthora infestans: vitamin E biosynthesis (tocopherols)
Organism: Phytophthora infestans
4 reactions and 9 genes.

1. 4-Hydroxyphenylpyruvate:oxygen oxidoreductase (4-HYDROXYPHENYLPYRUVATE-DIOXYGENASE-RXN)
   3-(4-hydroxyphenyl)pyruvate + dioxygen => CO2 + homogentisate  (cytosol)
   Genes: (PITG_19902T0 and PITG_11721T0 and PITG_09807T0 and PITG_11719T0) or (PITG_05315T0 and PITG_05313T0) or (PITG_05317T0)

2. rxn07332 (RXN-2542)
   S-adenosyl-L-methionine + 2-methyl-6-phytyl-1,4-benzoquinol => H+ + 2,3-dimethyl-6-phytyl-1,4-benzoquinol + S-adenosyl-L-homocysteine  (cytosol)
   Genes: PITG_15904T0 and PITG_15903T0

3. rxn07335 (RXN-2562)
   S-adenosyl-L-methionine + δ-tocopherol => S-adenosyl-L-homocysteine + β-tocopherol + H+  (cytosol)
   Genes: PITG_15904T0 and PITG_15903T0

4. S-adenosyl-L-methionine:gamma-tocopherol 5-O-methyltransferase (TOCOPHEROL-O-METHYLTRANSFERASE-RXN)
   S-adenosyl-L-methionine + γ-tocopherol => S-adenosyl-L-homocysteine + α-tocopherol + H+  (cytosol)
   Genes: PITG_15904T0 and PITG_15903T0

Genes: PITG_19902T0, PITG_11721T0, PITG_09807T0, PITG_11719T0, PITG_05315T0, PITG_05313T0, PITG_05317T0, PITG_15904T0, PITG_15903T0